Bile acid metabolism in Lactobacillus iners LactinV 03V1 b
Subsystem of AGORA2 Lactobacillus iners LactinV 03V1 b, a genome-scale metabolic model of Lactobacillus iners LactinV 03V1 b, version 2.01. It holds 3 reactions and 2 genes.
Reactions are grouped by the subsystem they have in other AGORA2 strains.

1. 7alpha,12alpha-dihydroxy-3-oxochol-4-enoate hydro-lyase (DHOCEHL)
   7alpha,12alpha-Dihydroxy-3-oxochol-4-enoate <-> H2O + 12alpha-Hydroxy-3-oxochola-4,6-dienoate  (cytoplasm)
   Genes: eno or eno

2. Glycodeoxycholate hydrolysis by bile salt hydrolase (EC 3.5.1.24) (GDCABSHe)
   Glycodeoxycholic Acid + H2O -> deoxycholic acid + Glycine + H+  (extracellular)
   Genes: HMPREF9212_RS00035

3. Taurodeoxycholate hydrolysis by bile salt hydrolase (EC 3.5.1.24) (TDCABSHe)
   H2O + Taurodeoxycholic acid -> deoxycholic acid + Taurine  (extracellular)
   Genes: HMPREF9212_RS00035

Genes: eno, HMPREF9212_RS00035